# Biosynthesis of amino acids - Chlamydia trachomatis L2b/Ams4
KEGG pathway ctls01230
Organism: Chlamydia trachomatis L2b/Ams4 (Prokaryotes > Bacteria > Chlamydiota > Chlamydia)
The steps and any description are KEGG's general ones. This genome's genes are matched to them by orthology.
Class: Pathway map

This map presents a modular architecture of the biosynthesis pathways of twenty amino acids, which may be viewed as consisting of the core part and its extensions. The core part is the KEGG module for conversion of three-carbon compounds from glyceraldehyde-3P to pyruvate, together with the pathways around serine and glycine. This KEGG module is the most conserved one in the KEGG MODULE database and is found in almost all the completely sequenced genomes. The extensions are the pathways containing the reaction modules RM001, RM033, RM032, and RM002 for biosynthesis of branched-chain amino acids (left) and basic amino acids (bottom), and the pathways for biosynthesis of histidine and aromatic amino acids (top right). It is interesting to note that the so-called essential amino acids that cannot be synthesized in human and other organisms generally appear in these extensions. Furthermore, the bottom extension of basic amino acids appears to be most divergent containing multiple pathways for lysine biosynthesis and multiple gene sets for arginine biosynthesis.

Shikimate pathway, phosphoenolpyruvate + erythrose-4P => chorismate (module M00022, complete in this genome)
1) Phosphoenolpyruvate + D-Erythrose 4-phosphate => 2-Dehydro-3-deoxy-D-arabino-heptonate 7-phosphate. Phosphoenolpyruvate + D-Erythrose 4-phosphate + H2O <=> 2-Dehydro-3-deoxy-D-arabino-heptonate 7-phosphate + Orthophosphate (R01826, EC 2.5.1.54). Catalysed by 3-deoxy-7-phosphoheptulonate synthase: L2BAMS4_00396.
2) 2-Dehydro-3-deoxy-D-arabino-heptonate 7-phosphate => 3-Dehydroquinate. 2-Dehydro-3-deoxy-D-arabino-heptonate 7-phosphate <=> 3-Dehydroquinate + Orthophosphate (R03083, EC 4.2.3.4). Catalysed by 3-dehydroquinate synthase: L2BAMS4_00383.
3) 3-Dehydroquinate => 3-Dehydroshikimate. 3-Dehydroquinate <=> 3-Dehydroshikimate + H2O (R03084, EC 4.2.1.10). Catalysed by 3-dehydroquinate dehydratase / shikimate dehydrogenase: L2BAMS4_00384.
4) 3-Dehydroshikimate => Shikimate. Shikimate + NADP+ <=> 3-Dehydroshikimate + NADPH + H+ (R02413, EC 1.1.1.25). Catalysed by 3-dehydroquinate dehydratase / shikimate dehydrogenase: L2BAMS4_00384.
5) Shikimate => Shikimate 3-phosphate. ATP + Shikimate <=> ADP + Shikimate 3-phosphate (R02412, EC 2.7.1.71). Catalysed by shikimate kinase: L2BAMS4_00381.
6) Shikimate 3-phosphate => 5-O-(1-Carboxyvinyl)-3-phosphoshikimate. Phosphoenolpyruvate + Shikimate 3-phosphate <=> Orthophosphate + 5-O-(1-Carboxyvinyl)-3-phosphoshikimate (R03460, EC 2.5.1.19). Catalysed by 3-phosphoshikimate 1-carboxyvinyltransferase: L2BAMS4_00380.
7) 5-O-(1-Carboxyvinyl)-3-phosphoshikimate => Chorismate. 5-O-(1-Carboxyvinyl)-3-phosphoshikimate <=> Chorismate + Orthophosphate (R01714, EC 4.2.3.5). Catalysed by chorismate synthase: L2BAMS4_00382.

Glycolysis, core module involving three-carbon compounds (module M00002, complete in this genome)
1) Glycerone phosphate <=> D-Glyceraldehyde 3-phosphate. D-Glyceraldehyde 3-phosphate <=> Glycerone phosphate (R01015, EC 5.3.1.1). Catalysed by triosephosphate isomerase (TIM): L2BAMS4_00338.
2) D-Glyceraldehyde 3-phosphate <=> 3-Phospho-D-glyceroyl phosphate. D-Glyceraldehyde 3-phosphate + Orthophosphate + NAD+ <=> 3-Phospho-D-glyceroyl phosphate + NADH + H+ (R01061, EC 1.2.1.12). Catalysed by glyceraldehyde 3-phosphate dehydrogenase (phosphorylating): L2BAMS4_00532.
3) 3-Phospho-D-glyceroyl phosphate <=> 3-Phospho-D-glycerate. ATP + 3-Phospho-D-glycerate <=> ADP + 3-Phospho-D-glyceroyl phosphate (R01512, EC 2.7.2.3). Catalysed by phosphoglycerate kinase: L2BAMS4_00732.
4) 3-Phospho-D-glycerate <=> 2-Phospho-D-glycerate. 2-Phospho-D-glycerate <=> 3-Phospho-D-glycerate (R01518, EC 5.4.2.11). Catalysed by 2,3-bisphosphoglycerate-dependent phosphoglycerate mutase: L2BAMS4_00762.
5) 2-Phospho-D-glycerate <=> Phosphoenolpyruvate. 2-Phospho-D-glycerate <=> Phosphoenolpyruvate + H2O (R00658, EC 4.2.1.11). Catalysed by enolase 1/2/3: L2BAMS4_00615.
6) Phosphoenolpyruvate => Pyruvate. ATP + Pyruvate <=> ADP + Phosphoenolpyruvate (R00200, EC 2.7.1.40). Catalysed by pyruvate kinase: L2BAMS4_00343.

Pentose phosphate pathway, non-oxidative phase, fructose-6P => ribose-5P (module M00007, complete in this genome)
1) D-Fructose 6-phosphate + D-Glyceraldehyde 3-phosphate <=> D-Erythrose 4-phosphate + D-Xylulose 5-phosphate (R01067, EC 2.2.1.1). Catalysed by transketolase: L2BAMS4_00797.
2) D-Erythrose 4-phosphate + D-Fructose 6-phosphate <=> Sedoheptulose 7-phosphate + D-Glyceraldehyde 3-phosphate. Sedoheptulose 7-phosphate + D-Glyceraldehyde 3-phosphate <=> D-Erythrose 4-phosphate + D-Fructose 6-phosphate (R08575, EC 2.2.1.2). Catalysed by transaldolase: L2BAMS4_00319.
3) Sedoheptulose 7-phosphate + D-Glyceraldehyde 3-phosphate <=> D-Ribose 5-phosphate + D-Xylulose 5-phosphate (R01641, EC 2.2.1.1). Catalysed by transketolase: L2BAMS4_00797.
4) D-Xylulose 5-phosphate <=> D-Ribulose 5-phosphate. D-Ribulose 5-phosphate <=> D-Xylulose 5-phosphate (R01529, EC 5.1.3.1). Catalysed by ribulose-phosphate 3-epimerase: L2BAMS4_00123.
5) D-Ribulose 5-phosphate <=> D-Ribose 5-phosphate. D-Ribose 5-phosphate <=> D-Ribulose 5-phosphate (R01056, EC 5.3.1.6). Catalysed by ribose 5-phosphate isomerase A: L2BAMS4_00217.

Lysine biosynthesis, DAP aminotransferase pathway, aspartate => lysine (module M00527, partly present)
1) L-Aspartate => 4-Phospho-L-aspartate. ATP + L-Aspartate <=> ADP + 4-Phospho-L-aspartate (R00480, EC 2.7.2.4). Catalysed by aspartate kinase: L2BAMS4_00376.
2) 4-Phospho-L-aspartate => L-Aspartate 4-semialdehyde. L-Aspartate 4-semialdehyde + Orthophosphate + NADP+ <=> 4-Phospho-L-aspartate + NADPH + H+ (R02291, EC 1.2.1.11). Catalysed by aspartate-semialdehyde dehydrogenase: L2BAMS4_00377.
3) L-Aspartate 4-semialdehyde => (2S,4S)-4-Hydroxy-2,3,4,5-tetrahydrodipicolinate. L-Aspartate 4-semialdehyde + Pyruvate <=> (2S,4S)-4-Hydroxy-2,3,4,5-tetrahydrodipicolinate + H2O (R10147, EC 4.3.3.7). Catalysed by 4-hydroxy-tetrahydrodipicolinate synthase: L2BAMS4_00375.
4) (2S,4S)-4-Hydroxy-2,3,4,5-tetrahydrodipicolinate => 2,3,4,5-Tetrahydrodipicolinate. 2,3,4,5-Tetrahydrodipicolinate + NAD+ + H2O <=> (2S,4S)-4-Hydroxy-2,3,4,5-tetrahydrodipicolinate + NADH + H+ (R04198, EC 1.17.1.8). Catalysed by 4-hydroxy-tetrahydrodipicolinate reductase: L2BAMS4_00378. Alternatively: 2,3,4,5-Tetrahydrodipicolinate + NADP+ + H2O <=> (2S,4S)-4-Hydroxy-2,3,4,5-tetrahydrodipicolinate + NADPH + H+ (R04199, EC 1.17.1.8). Catalysed by 4-hydroxy-tetrahydrodipicolinate reductase: L2BAMS4_00378.
5) 2,3,4,5-Tetrahydrodipicolinate => LL-2,6-Diaminoheptanedioate. LL-2,6-Diaminoheptanedioate + 2-Oxoglutarate <=> 2,3,4,5-Tetrahydrodipicolinate + L-Glutamate + H2O (R07613, EC 2.6.1.83). Catalysed by LL-diaminopimelate aminotransferase: L2BAMS4_00405.
6) LL-2,6-Diaminoheptanedioate <=> meso-2,6-Diaminoheptanedioate (R02735, EC 5.1.1.7). Catalysed by diaminopimelate epimerase: L2BAMS4_00449.
7) meso-2,6-Diaminoheptanedioate => L-Lysine. Reaction R00451. No gene is listed for this step.

Further reactions
  Indoleglycerol phosphate => L-Tryptophan. L-Serine + Indoleglycerol phosphate <=> L-Tryptophan + D-Glyceraldehyde 3-phosphate + H2O (R02722, EC 4.2.1.20). Catalysed by tryptophan synthase alpha chain: L2BAMS4_00172; tryptophan synthase beta chain: L2BAMS4_00171.
  D-Fructose 6-phosphate <=> D-Fructose 1,6-bisphosphate. ATP + D-Fructose 6-phosphate <=> ADP + D-Fructose 1,6-bisphosphate (R00756, EC 2.7.1.11). Catalysed by 6-phosphofructokinase 1: L2BAMS4_00207.
  D-Fructose 1,6-bisphosphate <=> D-Glyceraldehyde 3-phosphate. D-Fructose 1,6-bisphosphate <=> Glycerone phosphate + D-Glyceraldehyde 3-phosphate (R01068, EC 4.1.2.13). Catalysed by fructose-bisphosphate aldolase, class I: L2BAMS4_00219.
  Phenylpyruvate => L-Phenylalanine. L-Phenylalanine + 2-Oxoglutarate <=> Phenylpyruvate + L-Glutamate (R00694, EC 2.6.1.1). Catalysed by aspartate aminotransferase: L2BAMS4_00670.
  3-(4-Hydroxyphenyl)pyruvate => L-Tyrosine. L-Tyrosine + 2-Oxoglutarate <=> 3-(4-Hydroxyphenyl)pyruvate + L-Glutamate (R00734, EC 2.6.1.1). Catalysed by aspartate aminotransferase: L2BAMS4_00670.
  L-Aspartate <=> Oxaloacetate. L-Aspartate + 2-Oxoglutarate <=> Oxaloacetate + L-Glutamate (R00355, EC 2.6.1.1). Catalysed by aspartate aminotransferase: L2BAMS4_00670.
  Glycine <=> L-Serine. 5,10-Methylenetetrahydrofolate + Glycine + H2O <=> Tetrahydrofolate + L-Serine (R00945, EC 2.1.2.1). Catalysed by glycine hydroxymethyltransferase: L2BAMS4_00451.

Modules complete in this genome
  Shikimate pathway, phosphoenolpyruvate + erythrose-4P => chorismate (M00022)
  Glycolysis, core module involving three-carbon compounds (M00002)
  Pentose phosphate pathway, non-oxidative phase, fructose-6P => ribose-5P (M00007)
